Fructose and mannose metabolism in Escherichia coli FDA504
Subsystem of AGORA2 Escherichia coli FDA504, a genome-scale metabolic model of Escherichia coli FDA504, version 2.01. It holds 33 reactions and 58 genes.

1. Alditol:NADP+ 1-oxidoreductase (ADTLOR)
   Glycitol + Nicotinamide adenine dinucleotide phosphate <=> Aldose + proton + Nicotinamide adenine dinucleotide phosphate - reduced  (cytosol)
   Genes: WP_001186359.1

2. Alditol:NAD+ 1-oxidoreductase (ALDTLOR)
   Glycitol + Nicotinamide adenine dinucleotide <=> Aldose + proton + Nicotinamide adenine dinucleotide - reduced  (cytosol)
   Genes: WP_001186359.1

3. alpha-D-Glucose:NADP+ 1-oxidoreductase (AGOR)
   Nicotinamide adenine dinucleotide phosphate + D-glucitol <=> D-glucose + proton + Nicotinamide adenine dinucleotide phosphate - reduced  (cytosol)
   Genes: WP_001186359.1

4. xylose isomerase (XYLI2), EC 5.3.1.5
   D-glucose <=> D-Fructose  (cytosol)
   Genes: (BC21_RS03560 or WP_001149589.1) or (BC21_RS01185 or WP_000789986.1)

5. D-Fructose 2-phosphate phosphatase (DF2PP)
   beta-D-Fructose 2-phosphate + Water <=> D-Fructose + proton + hydrogenphosphate  (cytosol)
   Genes: WP_001302045.1

6. Hexokinase (D-Fructose:ATP) (HEX7), EC 2.7.1.1, 2.7.1.4
   ATP + D-Fructose => ADP + D-Fructose 6-phosphate + proton  (cytosol)

7. ADP:D-fructose-6-phosphate 1-phosphotransferase (ADP1P)
   ADP + D-Fructose 6-phosphate <=> AMP + D-Fructose 1,6-bisphosphate + proton  (cytosol)
   Genes: WP_001300603.1 or BC21_RS02510 or WP_000621641.1

8. mannitol-1-phosphate 5-dehydrogenase (M1PD), EC 1.1.1.17
   D-Mannitol 1-phosphate + Nicotinamide adenine dinucleotide <=> D-Fructose 6-phosphate + proton + Nicotinamide adenine dinucleotide - reduced  (cytosol)
   Genes: (WP_071525045.1 or WP_000645404.1 or BC21_RS03435) or (WP_000645404.1 or WP_071525045.1 or BC21_RS03435)

9. Mannose-6-Phosphate Isomerase (MAN6PI), EC 5.3.1.8
   D-Mannose 6-phosphate <=> D-Fructose 6-phosphate  (cytosol)
   Genes: BC21_RS11130 or BC21_RS13480 or WP_001170658.1 or BC21_RS11215

10. sorbitol-6-phosphate dehydrogenase (SBTPD), EC 1.1.1.140
   Nicotinamide adenine dinucleotide + D-Sorbitol 6-phosphate <=> D-Fructose 6-phosphate + proton + Nicotinamide adenine dinucleotide - reduced  (cytosol)
   Genes: (BC21_RS01210 or BC21_RS07785 or WP_001195421.1) or (WP_001195421.1 or BC21_RS07785 or BC21_RS01210)

11. Ketohexokinase (KHK), EC 2.7.1.3
   ATP + D-Fructose => ADP + D-Fructose 1-phosphate + proton  (cytosol)
   Genes: BC21_RS01450

12. D-Fructose 1-Phosphate D-Glyceraldehyde-3-Phosphate-Lyase (FBA2), EC 4.1.2.13
   D-Fructose 1-phosphate <=> Dihydroxyacetone phosphate + D-Glyceraldehyde  (cytosol)
   Genes: (BC21_RS30325 or BC21_RS06655) or WP_000440775.1

13. L-fuculose 1-phosphate aldolase (FCLPA), EC 4.1.2.17
   L-Fuculose 1-phosphate <=> Dihydroxyacetone phosphate + (S)-lactaldehyde  (cytosol)
   Genes: BC21_RS07315 or BC21_RS05700

14. Rhamnulose-1-phosphate aldolase (RMPA), EC 4.1.2.19
   L-Rhamnulose 1-phosphate <=> Dihydroxyacetone phosphate + (S)-lactaldehyde  (cytosol)
   Genes: WP_001179721.1 or BC21_RS01815

15. Triokinase (TRIOK), EC 2.7.1.28
   ATP + D-Glyceraldehyde => ADP + Glyceraldehyde 3-phosphate + proton  (cytosol)
   Genes: WP_000706350.1 or WP_001301934.1 or BC21_RS20630

16. alpha-D-mannosyl-3-phosphoglycerate phosphohydrolase (AMPGPH)
   2-(alpha-D-Mannosyl)-3-phosphoglycerate + Water <=> proton + 2(alpha-D-Mannosyl)-D-glycerate + hydrogenphosphate  (cytosol)
   Genes: WP_001303848.1

17. ATP:erythritol 4-phosphotransferase (ETLPT)
   ATP + Erythritol <=> ADP + D-Erythritol 4-phosphate  (cytosol)
   Genes: BC21_RS01695 or WP_000136788.1

18. Fructose-2, 6-Bisphosphate 2-Phosphatase (FBP26), EC 3.1.3.46
   beta-D-fructofuranose 2,6-bisphosphate(4-) + Water => D-Fructose 6-phosphate + hydrogenphosphate  (cytosol)
   Genes: BC21_RS20840

19. L-fucose isomerase (FCI), EC 5.3.1.25
   L-fucose <=> L-fuculose  (cytosol)
   Genes: BC21_RS07305 or WP_001033899.1

20. L-fuculokinase (FCLK), EC 2.7.1.51
   ATP + L-fuculose => ADP + L-Fuculose 1-phosphate + proton  (cytosol)
   Genes: BC21_RS07300 or WP_000808389.1

21. Fucokinase (FK), EC 2.7.1.52
   ATP + L-fucose => ADP + L-Fucose 1-phosphate + proton  (cytosol)
   Genes: BC21_RS10115 or WP_000091263.1

22. Hexokinase (D-Mannose:ATP) (HEX4), EC 2.7.1.1, 2.7.1.7
   ATP + D-Mannose => ADP + proton + D-Mannose 6-phosphate  (cytosol)

23. Phosphomannomutase (PMANM), EC 5.4.2.8
   D-Mannose 1-phosphate <=> D-Mannose 6-phosphate  (cytosol)
   Genes: BC21_RS11220 or BC21_RS11135

24. Mannose-1-Phosphate Guanylyltransferase (GDP) (MAN1PT2), EC 2.7.7.22
   GDP + proton + D-Mannose 1-phosphate => GDP-alpha-D-mannose(2-) + hydrogenphosphate  (cytosol)
   Genes: (BC21_RS11130 or BC21_RS11215) or (BC21_RS11215 or BC21_RS11130)

25. GDP-D-Mannose Dehydratase (GMAND), EC 4.2.1.47
   GDP-alpha-D-mannose(2-) => GDP-4-dehydro-6-deoxy-alpha-D-mannose(2-) + Water  (cytosol)
   Genes: BC21_RS11200 or BC21_RS11110 or WP_000048190.1 or WP_000169624.1

26. GDP-L-Fucose Synthase (GFUCS), EC 1.1.1.271
   GDP-4-dehydro-6-deoxy-alpha-D-mannose(2-) + proton + Nicotinamide adenine dinucleotide phosphate - reduced => GDP-L-fucose(2-) + Nicotinamide adenine dinucleotide phosphate  (cytosol)
   Genes: BC21_RS11205 or BC21_RS11115

27. Alpha-galactosidase (EC 3.2.1.22) (MANA4)
   Water + mannotriose (beta-1,4) <=> D-Galactose + Melibiose  (cytosol)
   Genes: BC21_RS00700

28. mannitol 1 phosphatase (MNLP)
   Water + D-Mannitol 1-phosphate => D-Mannitol + hydrogenphosphate  (cytosol)
   Genes: BC21_RS17865

29. L-rhamnose isomerase (RMI), EC 5.3.1.14
   L-Rhamnose <=> L-Rhamnulose  (cytosol)
   Genes: (WP_001301857.1 or BC21_RS01810) or (BC21_RS01810 or WP_001301857.1)

30. rhamnulokinase (RMK), EC 2.7.1.5
   ATP + L-Rhamnulose => ADP + proton + L-Rhamnulose 1-phosphate  (cytosol)
   Genes: WP_000144081.1 or BC21_RS01805

31. salicylaldehyde:NAD+ oxidoreductase (SCALDOR)
   Water + Nicotinamide adenine dinucleotide + Salicylaldehyde <=> 2 proton + Nicotinamide adenine dinucleotide - reduced + Salicylic acid, o-Hydroxybenzoic acid  (cytosol)
   Genes: WP_000799956.1 or BC21_RS04365

32. L-sorbose 1-phosphate reductase (SRBL1PR), EC 1.1.1.-
   Nicotinamide adenine dinucleotide phosphate - reduced + L-Sorbose 1-phosphate <=> Nicotinamide adenine dinucleotide phosphate + D-Sorbitol 6-phosphate  (cytosol)
   Genes: WP_000858545.1 or BC21_RS01235

33. Xylitol:NADP+ oxidoreductase (XYLOR), EC 1.1.1.179
   Nicotinamide adenine dinucleotide phosphate + xylitol <=> proton + Nicotinamide adenine dinucleotide phosphate - reduced + aldehydo-D-xylose  (cytosol)
   Genes: WP_001186359.1